Sulfur metabolism in Ruminococcus callidus (metagenomic species pangenome msp_0262)
Subsystem of Gut microbiome atlas model msp_0262, a genome-scale metabolic model of Ruminococcus callidus (metagenomic species pangenome msp_0262). It holds 5 reactions.
The model file names no subsystems; reactions are grouped by the subsystem or pathway that their identifiers have in BiGG, VMH, KEGG or MetaCyc, so a group may be only a fragment of its pathway.

1. 3'-Phospho-5'-adenylyl sulfate 3'(2')-phosphohydrolase, EC 3.1.3.7
   H2O + 3-phosphoadenylylsulfate → Phosphate + H+ + APS  (cytosol)

2. AMP,sulfite:(FAD) oxidoreductase, EC 1.8.99.2
   APS + FADH2 → FAD + AMP + Sulfite  (cytosol)

3. hydrogen-sulfide:NADP+ oxidoreductase, EC 1.8.1.2, 1.8.2.2
   3 NADPH + 4 H+ + Sulfite → 3 H2O + 3 NADP + H2S  (cytosol)

4. Hydrogen-sulfide:ferredoxin oxidoreductase, EC 1.8.7.1
   6 H+ + Sulfite + 6 Reducedferredoxin → 3 H2O + H2S + 6 Oxidizedferredoxin  (cytosol)

5. Sulfur:oxygen oxidoreductase, EC 1.13.11.18
   H2O + O2 + S → H+ + Sulfite  (cytosol)